Xenobiotic tolerance in an organism or community that the file does not name
Subsystem of SRR9275038.asm1 (Gibbons-Lab/2021_microbiome_course_data), a genome-scale metabolic model of an organism or community that the file does not name. It holds 10 reactions and 1 gene.
The model file names no subsystems; reactions are grouped by the subsystem or pathway that their identifiers have in BiGG, VMH, KEGG or MetaCyc, so a group may be only a fragment of its pathway.

1. TNT nitroreductase 4 Hydroxylamino 2 6 dinitrotoluene
   H+ + 2 NADPH + 2 4 6 Trinitrotoluene => 4 Hydroxylamino 2 6 dinitrotoluene + H2O + 2 NADP+  (cytosol)
   Genes: k141_31_48

2. 2 4 6 dinitrotoluene meisenheimer dihydrideTNT derived hydroxylamines condensation
   4 Hydroxylamino 2 6 dinitrotoluene + 2 4 6 trinitrotoluene Meisenheimer dihydride complex => N N bis 3 5 dinitrotolyl amine + H2O + Nitrite  (cytosol)
   Genes: none (spontaneous)

3. N N bis 3 5 dinitrotolyl  amine extrusion pump
   N N bis 3 5 dinitrotolyl amine [cytosol] + H+ [periplasm] => N N bis 3 5 dinitrotolyl amine [extracellular space] + H+ [cytosol]

4. TNT nitroreductase 4 Hydroxylamino 2 6 dinitrotoluene
   H+ + 2 NADH + 2 4 6 Trinitrotoluene => 4 Hydroxylamino 2 6 dinitrotoluene + H2O + 2 NAD+  (cytosol)
   Genes: k141_31_48

5. TNT nitroreductase 2 Hydroxylamino 4 6 dinitrotoluene
   H+ + 2 NADPH + 2 4 6 Trinitrotoluene => 2 Hydroxylamino 4 6 dinitrotoluene + H2O + 2 NADP+  (cytosol)
   Genes: k141_31_48

6. 2 4 6 dinitrotoluene meisenheimer dihydrideTNT derived hydroxylamines condensation
   2 Hydroxylamino 4 6 dinitrotoluene + 2 4 6 trinitrotoluene Meisenheimer dihydride complex => N 2 methyl 3 5 dinitrophenyl 4 methyl 3 5 dinitroaniline + H2O + Nitrite  (cytosol)
   Genes: none (spontaneous)

7. N  2 methyl 3 5 dinitrophenyl  4 methyl 3 5 dinitroaniline extrusion pump
   N 2 methyl 3 5 dinitrophenyl 4 methyl 3 5 dinitroaniline [cytosol] + H+ [periplasm] => N 2 methyl 3 5 dinitrophenyl 4 methyl 3 5 dinitroaniline [extracellular space] + H+ [cytosol]

8. TNT nitroreductase 2 Hydroxylamino 4 6 dinitrotoluene
   H+ + 2 NADH + 2 4 6 Trinitrotoluene => 2 Hydroxylamino 4 6 dinitrotoluene + H2O + 2 NAD+  (cytosol)
   Genes: k141_31_48

9. TNT nitroreductase Meisenheimer monohydride complex forming
   H+ + NADPH + 2 2 4 6 Trinitrotoluene => NADP+ + 2 2 4 6 Trinitrotoluene Meisenheimer monohydride complex  (cytosol)
   Genes: k141_31_48

10. TNT nitroreductase Meisenheimer dihydride complex forming
   H+ + NADPH + 2 2 4 6 Trinitrotoluene Meisenheimer monohydride complex => NADP+ + 2 2 4 6 trinitrotoluene Meisenheimer dihydride complex  (cytosol)
   Genes: k141_31_48